Pyrimidine metabolism in Clostridium butyricum
Subsystem of Clostridium_butyricum_E4_str__BoNT_E_BL5262_SEED_model (marcelo-nd/bacarena_DF), a genome-scale metabolic model of Clostridium butyricum. It holds 66 reactions and 56 genes.
The model file names no subsystems; reactions are grouped by the subsystem or pathway that their identifiers have in BiGG, VMH, KEGG or MetaCyc, so a group may be only a fragment of its pathway.

- ATP + CMP + H+ <-> ADP + CDP in the cytosol_0. ATP:CMP phosphotransferase (EC 2.7.4.14, 2.7.4.25), encoded by fig|632245.3.peg.2111 or fig|632245.3.peg.2597.
- CDP + trdrd -> H2O + dCDP + trdox in the cytosol_0. 2'-Deoxycytidine diphosphate:oxidized-thioredoxin 2'-oxidoreductase (EC 1.17.4.1), encoded by fig|632245.3.peg.1434 or fig|632245.3.peg.1435.
- ATP + dCDP <-> ADP + dCTP in the cytosol_0. ATP dCDP phosphotransferase (EC 2.7.4.6), encoded by fig|632245.3.peg.3564.
- dCTP + Cytidine <-> CMP + H+ + dCDP in the cytosol_0. dCTP:cytidine 5'-phosphotransferase (EC 2.7.1.48), encoded by fig|632245.3.peg.1968 or fig|632245.3.peg.3796.
- ATP + H+ + dCMP <-> ADP + dCDP in the cytosol_0. ATP dCMP phosphotransferase (EC 2.7.4.14, 2.7.4.25), encoded by fig|632245.3.peg.2111 or fig|632245.3.peg.2597.
- Uridine + dCTP <-> H+ + UMP + dCDP in the cytosol_0. dCTP:uridine 5'-phosphotransferase (EC 2.7.1.48), encoded by fig|632245.3.peg.1968 or fig|632245.3.peg.3796.
- dATP + Uridine <-> H+ + UMP + dADP in the cytosol_0. dATP:uridine 5'-phosphotransferase (EC 2.7.1.48), encoded by fig|632245.3.peg.1968 or fig|632245.3.peg.3796.
- Uridine + TTP <-> H+ + UMP + dTDP in the cytosol_0. dTTP:uridine 5'-phosphotransferase (EC 2.7.1.48), encoded by fig|632245.3.peg.1968 or fig|632245.3.peg.3796.
- H2O + UMP -> Phosphate + Uridine in the cytosol_0. Uridine 5'-monophosphate phosphohydrolase (EC 3.1.3.5), encoded by fig|632245.3.peg.3835.
- UTP + Uridine <-> UDP + H+ + UMP in the cytosol_0. UTP:uridine 5'-phosphotransferase (EC 2.7.1.48), encoded by fig|632245.3.peg.1968 or fig|632245.3.peg.3796.
- dGTP + Uridine <-> H+ + UMP + dGDP in the cytosol_0. dGTP:uridine 5'-phosphotransferase (EC 2.7.1.48), encoded by fig|632245.3.peg.1968 or fig|632245.3.peg.3796.
- GTP + Uridine <-> GDP + H+ + UMP in the cytosol_0. GTP:uridine 5'-phosphotransferase (EC 2.7.1.48), encoded by fig|632245.3.peg.1968 or (fig|632245.3.peg.3913 or fig|632245.3.peg.2758) or fig|632245.3.peg.3796.
- ATP + H+ + UMP <-> ADP + UDP in the cytosol_0. ATP UMP phosphotransferase (EC 2.7.4.14, 2.7.4.22, 2.7.4.4), encoded by fig|632245.3.peg.1459 or fig|632245.3.peg.3125.
- ATP + Uridine <-> ADP + H+ + UMP in the cytosol_0. ATP:uridine 5'-phosphotransferase (EC 2.7.1.48), encoded by fig|632245.3.peg.1968 or (fig|632245.3.peg.2758 or fig|632245.3.peg.3913) or fig|632245.3.peg.3796.
- Uridine + dUTP <-> H+ + UMP + dUDP in the cytosol_0. dUTP:uridine 5'-phosphotransferase (EC 2.7.1.48), encoded by fig|632245.3.peg.1968 or fig|632245.3.peg.3796.
- ITP + Uridine <-> H+ + IDP + UMP in the cytosol_0. ITP:uridine 5'-phosphotransferase (EC 2.7.1.48), encoded by fig|632245.3.peg.1968 or (fig|632245.3.peg.2758 or fig|632245.3.peg.3913) or fig|632245.3.peg.3796.
- ITP + Cytidine <-> CMP + H+ + IDP in the cytosol_0. ITP:cytidine 5'-phosphotransferase (EC 2.7.1.48), encoded by (fig|632245.3.peg.2111 or fig|632245.3.peg.2597) or fig|632245.3.peg.3796.
- dUTP + Cytidine <-> CMP + H+ + dUDP in the cytosol_0. dUTP:cytidine 5'-phosphotransferase (EC 2.7.1.48), encoded by fig|632245.3.peg.1968 or fig|632245.3.peg.3796.
- ATP + dUDP <-> ADP + dUTP in the cytosol_0. ATP dUDP phosphotransferase (EC 2.7.4.6), encoded by fig|632245.3.peg.3564.
- H2O + dUTP -> PPi + 2 H+ + dUMP in the cytosol_0. dUTP nucleotidohydrolase (EC 3.6.1.19, 3.6.1.23), encoded by fig|632245.3.peg.1028 or (fig|632245.3.peg.3010 or fig|632245.3.peg.3404).
- ATP + Deoxyuridine <-> ADP + H+ + dUMP in the cytosol_0. ATP:deoxyuridine 5'-phosphotransferase (EC 2.7.1.21), encoded by fig|632245.3.peg.1220.
- 2 H2O + dCTP <-> PPi + NH3 + H+ + dUMP in the cytosol_0. dCTP aminohydrolase (dUMP-forming) (EC 3.5.4.30), encoded by fig|632245.3.peg.1667 or fig|632245.3.peg.1579.
- ATP + H+ + dUMP <-> ADP + dUDP in the cytosol_0. ATP dUMP phosphotransferase (EC 2.7.4.4, 2.7.4.9), encoded by fig|632245.3.peg.3125.
- H2O + dUMP -> Phosphate + Deoxyuridine in the cytosol_0. 2 Deoxyuridine 5 monophosphate phosphohydrolase (EC 3.1.3.5), encoded by fig|632245.3.peg.3835.
- Phosphate + Deoxyuridine <-> Uracil + deoxyribose-1-phosphate in the cytosol_0. deoxyuridine:orthophosphate 2-deoxy-D-ribosyltransferase (EC 2.4.2.1, 2.4.2.23, 2.4.2.3), encoded by (fig|632245.3.peg.1671 or fig|632245.3.peg.1679 or fig|632245.3.peg.1580) or fig|632245.3.peg.1537.
- Uracil + ribose-5-phosphate -> H2O + Pseudouridine 5'-phosphate in the cytosol_0. uracil hydro lyase adding D ribose 5 phosphatepseudouridine 5 phosphate forming (EC 3.2.-.-, 4.2.1.70), encoded by unknown gene and fig|632245.3.peg.2682 and fig|632245.3.peg.1781 and unknown gene and (fig|632245.3.peg.1127 or fig|632245.3.peg.2052) and (fig|632245.3.peg.1284 or fig|632245.3.peg.1976).
- Uracil + PRPP -> PPi + H+ + UMP in the cytosol_0. UMP diphosphate phospho alpha D ribosyltransferase (EC 2.4.2.9), encoded by fig|632245.3.peg.2053 and fig|632245.3.peg.1214.
- Phosphate + Uridine <-> Uracil + Ribose 1-phosphate in the cytosol_0. Uridine phosphate alpha D ribosyltransferase (EC 2.4.2.2, 2.4.2.3), encoded by fig|632245.3.peg.1537 or fig|632245.3.peg.1665.
- Phosphate + Cytidine <-> Cytosine + Ribose 1-phosphate in the cytosol_0. Cytidine:orthophosphate alpha-D-ribosyltransferase (EC 2.4.2.2), encoded by fig|632245.3.peg.1537.
- H2O + H+ + Cytosine -> NH3 + Uracil in the cytosol_0. Cytosine aminohydrolase (EC 3.5.4.1), encoded by fig|632245.3.peg.2788.
- 5-10-Methylenetetrahydrofolate + dUMP -> dTMP + Dihydrofolate in the cytosol_0. 5,10-Methylenetetrahydrofolate:dUMP C-methyltransferase (EC 2.1.1.45), encoded by fig|632245.3.peg.4177.
- H2O + dTMP -> Phosphate + Thymidine in the cytosol_0. Thymidylate 5'-phosphohydrolase (EC 3.1.3.35, 3.1.3.5), encoded by fig|632245.3.peg.3835.
- ATP + Thymidine <-> ADP + H+ + dTMP in the cytosol_0. ATP:thymidine 5'-phosphotransferase (EC 2.7.1.21), encoded by fig|632245.3.peg.1220.
- ATP + H+ + dTMP <-> ADP + dTDP in the cytosol_0. ATP:dTMP phosphotransferase (EC 2.7.4.12, 2.7.4.13, 2.7.4.9), encoded by fig|632245.3.peg.1520.
- TTP + Cytidine <-> CMP + H+ + dTDP in the cytosol_0. dTTP:cytidine 5'-phosphotransferase (EC 2.7.1.48), encoded by fig|632245.3.peg.1968 or fig|632245.3.peg.3796.
- ATP + dTDP <-> ADP + TTP in the cytosol_0. ATP dTDP phosphotransferase (EC 2.7.4.6), encoded by fig|632245.3.peg.3564.
- dGTP + Cytidine <-> CMP + H+ + dGDP in the cytosol_0. dGTP:cytidine 5'-phosphotransferase (EC 2.7.1.48), encoded by fig|632245.3.peg.1968 or fig|632245.3.peg.3796.
- dATP + Cytidine <-> CMP + H+ + dADP in the cytosol_0. dATP:cytidine 5'-phosphotransferase (EC 2.7.1.48), encoded by fig|632245.3.peg.1968 or fig|632245.3.peg.3796.
- H2O + H+ + dCTP -> NH3 + dUTP in the cytosol_0. dCTP aminohydrolase (EC 3.5.4.13), encoded by fig|632245.3.peg.3809.
- NADPH + H+ + trdox <-> NADP + trdrd in the cytosol_0. NADPH oxidized thioredoxin oxidoreductase (EC 1.6.4.5, 1.8.1.9), encoded by fig|632245.3.peg.305 or fig|632245.3.peg.2128 or fig|632245.3.peg.1509 or fig|632245.3.peg.2028.
- CTP + trdrd -> H2O + dCTP + trdox in the cytosol_0. 2 Deoxyuridine 5 triphosphate oxydized thioredoxin 2 oxidoreductase (EC 1.17.4.2), encoded by fig|632245.3.peg.377 or fig|632245.3.peg.4052.
- UTP + trdrd -> H2O + dUTP + trdox in the cytosol_0. 2 Deoxyuridine 5 triphosphate oxydized thioredoxin 2 oxidoreductase (EC 1.17.4.2), encoded by fig|632245.3.peg.4052 or fig|632245.3.peg.377.
- UDP + trdrd -> H2O + dUDP + trdox in the cytosol_0. 2 Deoxyuridine 5 diphosphate oxidized thioredoxin 2 oxidoreductase (EC 1.17.4.1), encoded by fig|632245.3.peg.1434 or fig|632245.3.peg.1435.
- ATP + CDP <-> ADP + CTP in the cytosol_0. ATP CDP phosphotransferase (EC 2.7.4.6), encoded by fig|632245.3.peg.3564.
- ATP + NH3 + UTP <-> ADP + Phosphate + CTP + 2 H+ in the cytosol_0. UTP:ammonia ligase(ADP-forming) (EC 6.3.4.2), encoded by fig|632245.3.peg.1224 or fig|632245.3.peg.3910.
- H2O + CTP + H+ -> NH3 + UTP in the cytosol_0. CTP aminohydrolase (EC 3.5.4.13), encoded by fig|632245.3.peg.3809.
- H2O + ATP + L-Glutamine + UTP -> ADP + Phosphate + L-Glutamate + CTP + 2 H+ in the cytosol_0. UTP L glutamine amido ligase ADP forming (EC 6.3.4.2), encoded by fig|632245.3.peg.1224 or fig|632245.3.peg.3910.
- UTP + Cytidine <-> UDP + CMP + H+ in the cytosol_0. UTP:cytidine 5'-phosphotransferase (EC 2.7.1.48), encoded by fig|632245.3.peg.1968 or (fig|632245.3.peg.2758 or fig|632245.3.peg.3913) or fig|632245.3.peg.3796.
- ATP + UDP <-> ADP + UTP in the cytosol_0. ATP UDP phosphotransferase (EC 2.7.4.6), encoded by fig|632245.3.peg.3564.
- H2O + dCMP -> Phosphate + Deoxycytidine in the cytosol_0. 2'-Deoxycytidine 5'-monophosphate phosphohydrolase (EC 3.1.3.-, 3.1.3.5), encoded by fig|632245.3.peg.3835.
- H2O + H+ + Deoxycytidine -> NH3 + Deoxyuridine in the cytosol_0. Deoxycytidine aminohydrolase (EC 3.5.4.14, 3.5.4.5), encoded by (fig|632245.3.peg.1667 or fig|632245.3.peg.1579) or fig|632245.3.peg.2080.
- H2O + H+ + dCMP -> NH3 + dUMP in the cytosol_0. dCMP aminohydrolase (EC 3.5.4.12), encoded by fig|632245.3.peg.1213.
- PRPP + Orotate -> PPi + H+ + Orotidylic acid in the cytosol_0. Orotidine 5 phosphate diphosphate phospho alpha D ribosyl transferase (EC 2.4.2.10), encoded by fig|632245.3.peg.3395 or fig|632245.3.peg.3338.
- H+ + Orotidylic acid -> CO2 + UMP in the cytosol_0. orotidine 5 phosphate carboxy lyase UMP forming (EC 4.1.1.23), encoded by fig|632245.3.peg.3398.
- H2O + S-Dihydroorotate <-> H+ + N-Carbamoyl-L-aspartate in the cytosol_0. (S)-Dihydroorotate amidohydrolase (EC 3.5.2.3), encoded by fig|632245.3.peg.3399.
- H2O + CMP -> Phosphate + Cytidine in the cytosol_0. Cytidine-5'-monophosphate phosphohydrolase (EC 3.1.3.5, 3.1.3.91), encoded by fig|632245.3.peg.3835.
- GTP + Cytidine <-> GDP + CMP + H+ in the cytosol_0. GTP:cytidine 5'-phosphotransferase (EC 2.7.1.-, 2.7.1.48), encoded by fig|632245.3.peg.1968 or (fig|632245.3.peg.3913 or fig|632245.3.peg.2758) or fig|632245.3.peg.3796.
- ATP + Cytidine <-> ADP + CMP + H+ in the cytosol_0. ATP:cytidine 5'-phosphotransferase (EC 2.7.1.-, 2.7.1.213, 2.7.1.48), encoded by fig|632245.3.peg.1968 or (fig|632245.3.peg.2758 or fig|632245.3.peg.3913) or fig|632245.3.peg.3796.
- H2O + H+ + Cytidine -> NH3 + Uridine in the cytosol_0. Cytidine aminohydrolase (EC 3.5.4.5), encoded by (fig|632245.3.peg.1579 or fig|632245.3.peg.1667) or fig|632245.3.peg.2080.
- H2O + H+ + 5-Methylcytosine -> NH3 + Thymine in the cytosol_0. 5-Methylcytosine aminohydrolase (EC 3.5.4.1), encoded by fig|632245.3.peg.2788.
- H2O + 2 ATP + L-Glutamine + H2CO3 -> 2 ADP + Phosphate + L-Glutamate + 2 H+ + Carbamoylphosphate in the cytosol_0. hydrogen carbonate L glutamine amido ligase ADP forming carbamate phosphorylating (EC 6.3.5.5), encoded by fig|632245.3.peg.4003 and fig|632245.3.peg.4004.
- L-Aspartate + Carbamoylphosphate -> Phosphate + H+ + N-Carbamoyl-L-aspartate in the cytosol_0. Carbamoyl-phosphate:L-aspartate carbamoyltransferase (EC 2.1.3.2), encoded by fig|632245.3.peg.3401 or fig|632245.3.peg.3400.
- H2O + Hydrouracil -> H+ + 3-Ureidopropanoate in the cytosol_0. 5,6-Dihydrouracil amidohydrolase (EC 3.5.2.2), encoded by fig|632245.3.peg.3402 or fig|632245.3.peg.359.
- H2O + 2 H+ + 3-Ureidopropanoate -> CO2 + NH3 + beta-Alanine in the cytosol_0. N-Carbamoyl-beta-alanine amidohydrolase (EC 3.5.1.6), encoded by fig|632245.3.peg.254.
- H2O + Dihydrothymine -> H+ + 3-Ureidoisobutyrate in the cytosol_0. 5,6-Dihydrothymine amidohydrolase (EC 3.5.2.2), encoded by fig|632245.3.peg.359 or fig|632245.3.peg.3402.
- H2O + 2 H+ + 3-Ureidoisobutyrate -> CO2 + NH3 + 3-Aminoisobutanoate in the cytosol_0. 3-Ureidoisobutyrate amidohydrolase (EC 3.5.1.6), encoded by fig|632245.3.peg.254.

Genes: fig|632245.3.peg.2111, fig|632245.3.peg.2597, fig|632245.3.peg.3564, fig|632245.3.peg.254, fig|632245.3.peg.1968, fig|632245.3.peg.3796, fig|632245.3.peg.3835, fig|632245.3.peg.377, fig|632245.3.peg.4052, fig|632245.3.peg.3398, fig|632245.3.peg.2788, fig|632245.3.peg.1213, fig|632245.3.peg.3395, fig|632245.3.peg.3338, fig|632245.3.peg.3399, fig|632245.3.peg.3913, fig|632245.3.peg.2758, fig|632245.3.peg.1220, fig|632245.3.peg.2682, fig|632245.3.peg.1781, fig|632245.3.peg.1127, fig|632245.3.peg.2052, fig|632245.3.peg.1284, fig|632245.3.peg.1976, fig|632245.3.peg.2053, fig|632245.3.peg.1214, fig|632245.3.peg.1224, fig|632245.3.peg.3910, fig|632245.3.peg.3401, fig|632245.3.peg.3400, fig|632245.3.peg.3809, fig|632245.3.peg.4003, fig|632245.3.peg.4004, fig|632245.3.peg.1667, fig|632245.3.peg.1579, fig|632245.3.peg.1537, fig|632245.3.peg.1665, fig|632245.3.peg.3125, fig|632245.3.peg.2080, fig|632245.3.peg.3402, fig|632245.3.peg.359, fig|632245.3.peg.1434, fig|632245.3.peg.1435, fig|632245.3.peg.1459, fig|632245.3.peg.1671, fig|632245.3.peg.1679, fig|632245.3.peg.1580, fig|632245.3.peg.1028, fig|632245.3.peg.3010, fig|632245.3.peg.3404, fig|632245.3.peg.1520, fig|632245.3.peg.305, fig|632245.3.peg.2128, fig|632245.3.peg.1509, fig|632245.3.peg.2028, fig|632245.3.peg.4177